Pichia pastoris (edkerk/PichiaPastoris-GEM): Pyruvate metabolism
Organism: Komagataella pastoris
32 reactions and 39 genes.

reaction | equation | compartment | EC | gene rule | PMID
r6: Ethanol:NAD+ oxidoreductase | NAD+_C21H28N7O14P2 + Ethanol_C2H6O <-> H+_H + NADH_C21H29N7O14P2 + Acetaldehyde_C2H4O | mitochondrion | - | PAS_chr2-1_0472 | -
r154: Acetaldehyde:NAD+ oxidoreductase | NAD+_C21H28N7O14P2 + H2O_H2O + Acetaldehyde_C2H4O -> H+_H + NADH_C21H29N7O14P2 + Acetate_C2H4O2 | mitochondrion | - | (PAS_chr3_0987) or (PAS_chr4_0043) or (PAS_chr4_0470) or (PAS_chr2-1_0506) | -
r65: (S)-malate:NAD+ oxidoreductase (decarboxylating) | NAD+_C21H28N7O14P2 + (S)-Malate_C4H6O5 -> Pyruvate_C3H4O3 + H+_H + CO2_CO2 + NADH_C21H29N7O14P2 | mitochondrion | - | PAS_chr3_0181 | -
r170: pyruvate:thiamin diphosphate acetaldehydetransferase | Pyruvate_C3H4O3 + Thiamin diphosphate_C12H19N4O7P2S -> 2-(alpha-Hydroxyethyl)thiamine diphosphate_C14H23N4O8P2S + CO2_CO2 | mitochondrion | - | PAS_chr1-1_0050 and PAS_chr1-1_0202 and PAS_chr1-4_0593 and PAS_chr2-2_0294 | -
r171: pyruvate dehydrogenase (acetyl-transferring) | 2-(alpha-Hydroxyethyl)thiamine diphosphate_C14H23N4O8P2S + Enzyme N6-(lipoyl)lysine_C8H14NOS2R -> Thiamin diphosphate_C12H19N4O7P2S + [Dihydrolipoyllysine-residue acetyltransferase] S-acetyldihydrolipoyllysine_C10H18NO2S2R | mitochondrion | - | PAS_chr1-1_0050 and PAS_chr1-1_0202 and PAS_chr1-4_0593 and PAS_chr2-2_0294 | -
r333: acetyl-CoA:enzyme N6-(dihydrolipoyl)lysine S-acetyltransferase | [Dihydrolipoyllysine-residue acetyltransferase] S-acetyldihydrolipoyllysine_C10H18NO2S2R + CoA_C21H36N7O16P3S -> Acetyl-CoA_C23H38N7O17P3S + Enzyme N6-(dihydrolipoyl)lysine_C8H16NOS2R | mitochondrion | - | PAS_chr1-1_0050 and PAS_chr1-1_0202 and PAS_chr1-4_0593 and PAS_chr2-2_0294 | -
r424: acetyl-CoA:2-oxoglutarate C-acetyltransferase | Acetyl-CoA_C23H38N7O17P3S + H2O_H2O + 2-Oxoglutarate_C5H6O5 -> CoA_C21H36N7O16P3S + Homocitrate_C7H10O7 | mitochondrion | - | (PAS_chr1-4_0421) or (PAS_chr1-1_0313) | -
r406: Acetyl-CoA:carnitine O-acetyltransferase | CoA_C21H36N7O16P3S + O-Acetylcarnitine_C9H18NO4 -> Acetyl-CoA_C23H38N7O17P3S + Carnitine_C7H16NO3 | mitochondrion | - | PAS_chr2-2_0355 | -
r1080: Acetyl-CoA:carbon-dioxide ligase (ADP-forming) | CO2_CO2 + Acetyl-CoA_C23H38N7O17P3S + ATP_C10H16N5O13P3 -> ADP_C10H15N5O10P2 + Orthophosphate_H3PO4 + Malonyl-CoA_C24H38N7O19P3S | mitochondrion | - | - | -
r321: pyruvate:pyruvate acetaldehydetransferase (decarboxylating); | 2 Pyruvate_C3H4O3 -> CO2_CO2 + 2-Acetolactate_C5H8O4 | mitochondrion | - | PAS_chr2-1_0864 and PAS_chr4_0228 | -
r87: (S)-Lactate:ferricytochrome-c 2-oxidoreductase | (S)-Lactate_C3H6O3 [cytosol] + 2 Ferricytochrome c_C42H44FeN8O8S2R4 [mitochondrion] -> 2 H+_H [cytosol] + Pyruvate_C3H4O3 [cytosol] + 2 Ferrocytochrome c_C42H44FeN8O8S2R4 [mitochondrion] | several | - | (PAS_chr4_0272) or (PAS_chr4_0018) | -
r7: Ethanol:NAD+ oxidoreductase | NAD+_C21H28N7O14P2 + Ethanol_C2H6O <-> NADH_C21H29N7O14P2 + H+_H + Acetaldehyde_C2H4O | cytosol | - | (PAS_chr3_0006) or (PAS_chr1-1_0357) or (PAS_chr4_0576) | -
r36: Lactaldehyde:NAD+ 1-oxidoreductase | NADH_C21H29N7O14P2 + H+_H + Methylglyoxal_C3H4O2 -> NAD+_C21H28N7O14P2 + Lactaldehyde_C3H6O2 | cytosol | - | PAS_chr3_0744 | -
r66: (S)-malate:NAD+ oxidoreductase (decarboxylating) | NAD+_C21H28N7O14P2 + (S)-Malate_C4H6O5 <-> NADH_C21H29N7O14P2 + H+_H + Pyruvate_C3H4O3 + CO2_CO2 | cytosol | - | PAS_chr3_0181 | -
r849: 2-oxo-acid carboxy-lyase (aldehyde-forming) | Pyruvate_C3H4O3 <-> CO2_CO2 + Acetaldehyde_C2H4O | cytosol | - | (PAS_chr3_0188) or (PAS_chr1-1_0394) | -
r1079: Pyruvate:carbon-dioxide ligase (ADP-forming) | ATP_C10H16N5O13P3 + Pyruvate_C3H4O3 + CO2_CO2 -> ADP_C10H15N5O10P2 + Orthophosphate_H3PO4 + Oxaloacetate_C4H4O5 | cytosol | - | PAS_chr2-2_0024 | -
r864: ATP:oxaloacetate carboxy-lyase | ATP_C10H16N5O13P3 + Oxaloacetate_C4H4O5 -> ADP_C10H15N5O10P2 + Phosphoenolpyruvate_C3H5O6P + CO2_CO2 | cytosol | - | PAS_FragB_0061 | -
r1081: Acetyl-CoA:carbon-dioxide ligase (ADP-forming) | ATP_C10H16N5O13P3 + Acetyl-CoA_C23H38N7O17P3S + CO2_CO2 -> ADP_C10H15N5O10P2 + Orthophosphate_H3PO4 + Malonyl-CoA_C24H38N7O19P3S | cytosol | - | PAS_chr1-4_0249 | -
r155: Acetaldehyde:NAD+ oxidoreductase | H2O_H2O + NAD+_C21H28N7O14P2 + Acetaldehyde_C2H4O -> NADH_C21H29N7O14P2 + H+_H + Acetate_C2H4O2 | cytosol | - | PAS_chr2-1_0453 | -
r1041: Acetate:CoA ligase (AMP-forming) | ATP_C10H16N5O13P3 + CoA_C21H36N7O16P3S + Acetate_C2H4O2 -> Diphosphate_P2H4O7 + Acetyl-CoA_C23H38N7O17P3S + AMP_C10H14N5O7P | cytosol | - | (PAS_chr3_0403) or (PAS_chr2-1_0767) | -
r423: acetyl-CoA:3-methyl-2-oxobutanoate C-acetyltransferase | H2O_H2O + Acetyl-CoA_C23H38N7O17P3S + 3-Methyl-2-oxobutanoic acid_C5H8O3 -> CoA_C21H36N7O16P3S + (2S)-2-Isopropylmalate_C7H12O5 | cytosol | - | PAS_chr2-1_0415 | -
r407: Acetyl-CoA:carnitine O-acetyltransferase | CoA_C21H36N7O16P3S + O-Acetylcarnitine_C9H18NO4 -> Acetyl-CoA_C23H38N7O17P3S + Carnitine_C7H16NO3 | cytosol | - | (PAS_chr1-4_0074) or (PAS_chr3_0761) | -
r426: acetyl-CoA:glyoxylate C-acetyltransferase (thioester-hydrolysing, | H2O_H2O + Acetyl-CoA_C23H38N7O17P3S + Glyoxylate_C2H2O3 -> CoA_C21H36N7O16P3S + (S)-Malate_C4H6O5 | cytosol | - | PAS_chr4_0191 | -
r414: Acetyl-CoA:acetyl-CoA C-acetyltransferase | CoA_C21H36N7O16P3S + Acetoacetyl-CoA_C25H40N7O18P3S -> 2 Acetyl-CoA_C23H38N7O17P3S | cytosol | - | PAS_chr1-4_0304 | -
r687: Acetyl-CoA hydrolase | H2O_H2O + Acetyl-CoA_C23H38N7O17P3S -> CoA_C21H36N7O16P3S + Acetate_C2H4O2 | cytosol | - | PAS_chr3_0253 | -
r88: (S)-Lactate:ferricytochrome-c 2-oxidoreductase | 2 Ferricytochrome c_C42H44FeN8O8S2R4 + (S)-Lactate_C3H6O3 -> 2 Ferrocytochrome c_C42H44FeN8O8S2R4 + Pyruvate_C3H4O3 + 2 H+_H | mitochondrion | - | (PAS_chr3_0674) or (PAS_chr3_1021) | -
r90: (S)-Lactate:ferricytochrome-c 2-oxidoreductase | 2 Ferricytochrome c_C42H44FeN8O8S2R4 + (R)-Lactate_C3H6O3 -> 2 Ferrocytochrome c_C42H44FeN8O8S2R4 + Pyruvate_C3H4O3 + 2 H+_H | mitochondrion | - | (PAS_chr3_0674) or (PAS_chr3_1021) | -
r699: (R)-S-Lactoylglutathione hydrolase | H2O_H2O + (R)-S-Lactoylglutathione_C13H21N3O8S -> (R)-Lactate_C3H6O3 + Glutathione_C10H17N3O6S | cytosol | - | PAS_chr3_0783 | -
r89: (S)-Lactate:ferricytochrome-c 2-oxidoreductase | 2 Ferricytochrome c_C42H44FeN8O8S2R4 [mitochondrion] + (R)-Lactate_C3H6O3 [cytosol] -> 2 H+_H [cytosol] + Pyruvate_C3H4O3 [cytosol] + 2 Ferrocytochrome c_C42H44FeN8O8S2R4 [mitochondrion] | several | - | (PAS_chr4_0272) or (PAS_chr4_0018) | -
r967: (R)-S-Lactoylglutathione methylglyoxal-lyase (isomerizing) | (R)-S-Lactoylglutathione_C13H21N3O8S <-> Glutathione_C10H17N3O6S + Methylglyoxal_C3H4O2 | cytosol | - | PAS_chr4_0842 | -
r413: Acetyl-CoA:acetyl-CoA C-acetyltransferase | CoA_C21H36N7O16P3S + Acetoacetyl-CoA_C25H40N7O18P3S -> 2 Acetyl-CoA_C23H38N7O17P3S | peroxisome | - | - | -
r427: acetyl-CoA:glyoxylate C-acetyltransferase (thioester-hydrolysing, | Acetyl-CoA_C23H38N7O17P3S + H2O_H2O + Glyoxylate_C2H2O3 -> (S)-Malate_C4H6O5 + CoA_C21H36N7O16P3S | peroxisome | - | PAS_chr4_0191 | -